Phosphate and sulfur in Staphylococcus simulans FDAARGOS 124
Subsystem of EMBL GEMs Staphylococcus simulans FDAARGOS 124, a genome-scale metabolic model of Staphylococcus simulans FDAARGOS 124. It holds 3 reactions and 3 genes.
The model file names no subsystems; reactions are grouped by the subsystem or pathway that their identifiers have in BiGG, VMH, KEGG or MetaCyc, so a group may be only a fragment of its pathway.

- Methanesulfonate + O2 + Flavin mononucleotide reduced => Formaldehyde + FMN + H+ + H2O + Sulfite in the cytosol. FmnRD dependent monooxygenase  methanesulfonate, encoded by WP_061055099.1.
- 4 H+ + 3 NADPH + Sulfite => 3 H2O + Hydrogen sulfide + 3 NADP+ in the cytosol. Sulfite reductase  NADPH2 (EC 1.8.1.2), encoded by WP_037556148.1 or WP_061054951.1.
- O2 + Butanesulfonate + Flavin mononucleotide reduced => Butanal + FMN + H+ + H2O + Sulfite in the cytosol. FMN dependent monooxygenase  butanesulfonate, encoded by WP_061055099.1.

Genes: WP_061055099.1, WP_037556148.1, WP_061054951.1